2-Acyl-sn-glycero-3-phosphoglycerol (N-C16:1) metabolism (SMP0697816)

Organism: Enterobacter asburiae
Category: Metabolite Pathway / Metabolic
Propagated by homology from SMP0653539

Summary:
The metabolism of 1-Acyl-sn-glycero-3-phosphoethanolamine compounds represents a tightly coordinated sequence of biosynthetic and degradative processes that connect lipid metabolism with central carbon pathways such as glycolysis. The pathway typically begins with the formation of glycerol 3-phosphate, generated through the NADPH-dependent reduction of dihydroxyacetone phosphate (DHAP) by glycerol-3-phosphate dehydrogenase, linking the lipid pathway to glycolytic intermediates. This glycerol 3-phosphate then serves as a foundational scaffold for phospholipid biosynthesis. In the first acylation step, glycerol-3-phosphate acyltransferase transfers an acyl group from a corresponding acyl-CoA (such as lauroyl-, myristoyl-, or palmitoyl-CoA) to the sn-1 position, producing a lysophosphatidic acid (LysoPA) species. A second acyl chain, typically unsaturated, is added at the sn-2 position by 1-acylglycerol-3-phosphate O-acyltransferase, forming a fully acylated phosphatidic acid (PA). This PA is then activated by CDP-diglyceride synthetase using cytidine triphosphate (CTP) to yield CDP-diacylglycerol (CDP-DG), a key intermediate in the biosynthesis of phospholipids. Through the action of phosphatidylserine synthase, L-serine is incorporated to form phosphatidylserine (PS), which is subsequently decarboxylated by phosphatidylserine decarboxylase to produce phosphatidylethanolamine (PE). This PE can then undergo N-acylation of its ethanolamine headgroup, catalyzed by phospholipase A1, which transfers an additional acyl group (often saturated) from an acyl-CoA to form 1-Acyl-sn-glycero-3-phosphoethanolamine (N-acyl-PE). At this point, the N-acyl-PE molecule may function as a membrane-associated signaling or structural lipid. However, it can also be routed back into central metabolism. Glycerophosphoryl diester phosphodiesterase hydrolyzes the compound to yield 1-acyl-sn-glycerol 3-phosphate, ethanolamine, and a proton. The liberated ethanolamine is further catabolized by ethanolamine ammonia-lyase, which converts it into acetaldehyde and ammonia. Acetaldehyde is then oxidized by acetaldehyde dehydrogenase in the presence of NAD⁺ and Coenzyme A to form acetyl-CoA, a core metabolic intermediate that feeds directly into the TCA cycle or glycolysis via the acetyl-CoA.